Limonene and pinene degradation in Micrococcus luteus (strain ATCC 4698 / DSM 20030 / JCM 1464 / NBRC 3333 / NCIMB 9278 / NCTC 2665 / VKM Ac-2230)
Subsystem of Path2Models BMID000000140451, a genome-scale metabolic model of Micrococcus luteus (strain ATCC 4698 / DSM 20030 / JCM 1464 / NBRC 3333 / NCIMB 9278 / NCTC 2665 / VKM Ac-2230). It holds 3 reactions and 3 genes.
The model assigns no subsystems; reactions are grouped by the KEGG pathway of their KEGG reaction, so a group may be only a fragment of its pathway. Arrows are two-way because the pipeline did not curate directions.

reaction | equation | compartment | EC | gene rule | PMID
MNXR4546_i: Aldehyde:NAD+ oxidoreductase | H2O + perillyl aldehyde + NAD(+) <=> 2 H(+) + NADH(2-) + perillate | intracellular | 1.2.1.3 | Mlut_01050 or Mlut_21440 | -
MNXR4971_i: trans-2-Methyl-5-isopropylhexa-2,5-dienoyl-CoA hydro-lyase | 3-Hydroxy-2,6-dimethyl-5-methylene-heptanoyl-CoA <=> trans-2-Methyl-5-isopropylhexa-2,5-dienoyl-CoA + H2O | intracellular | 4.2.1.17 | Mlut_02830 | -
MNXR1023_i: cis-2-Methyl-5-isopropylhexa-2,5-dienoyl-CoA hydro-lyase | 3-Hydroxy-2,6-dimethyl-5-methylene-heptanoyl-CoA <=> cis-2-Methyl-5-isopropylhexa-2,5-dienoyl-CoA + H2O | intracellular | 4.2.1.17 | Mlut_02830 | -